Aminoacyl-tRNA biosynthesis - Bradyrhizobium sp. BWC-3-1
KEGG pathway brah00970
Organism: Bradyrhizobium sp. BWC-3-1
The steps and any description are KEGG's general ones. This genome's genes are matched to them by orthology.
Only part of this genome's gene assignments is listed here.
Class: Genetic Information Processing > Translation

Reactions
L-Tyrosine => L-Tyrosyl-tRNA(Tyr). ATP + L-Tyrosine + tRNA(Tyr) <=> AMP + Diphosphate + L-Tyrosyl-tRNA(Tyr) (R02918, EC 6.1.1.1). Catalysed by tyrosyl-tRNA synthetase: tyrS (RX329_24580).
L-Asparaginyl-tRNA(Asn) => L-Aspartyl-tRNA(Asn). L-Asparaginyl-tRNA(Asn) + L-Glutamate + Orthophosphate + ADP <=> L-Aspartyl-tRNA(Asn) + L-Glutamine + ATP + H2O (R04212, EC 6.3.5.6). Catalysed by aspartyl-tRNA(Asn)/glutamyl-tRNA(Gln) amidotransferase subunit B: gatB (RX329_20235).
Glutaminyl-tRNA => L-Glutamyl-tRNA(Gln). Glutaminyl-tRNA + L-Glutamate + Orthophosphate + ADP <=> L-Glutamyl-tRNA(Gln) + L-Glutamine + ATP + H2O (R03905, EC 6.3.5.7). Catalysed by aspartyl-tRNA(Asn)/glutamyl-tRNA(Gln) amidotransferase subunit B: gatB.
L-Methionyl-tRNA + 10-Formyltetrahydrofolate <=> Tetrahydrofolate + N-Formylmethionyl-tRNA (R03940, EC 2.1.2.9). Catalysed by methionyl-tRNA formyltransferase: fmt (RX329_03335).
L-Serine => L-Seryl-tRNA(Ser). ATP + L-Serine + tRNA(Ser) <=> AMP + Diphosphate + L-Seryl-tRNA(Ser) (R03662, EC 6.1.1.11). Catalysed by seryl-tRNA synthetase: serS (RX329_21805).
L-Tryptophan => L-Tryptophanyl-tRNA(Trp). ATP + L-Tryptophan + tRNA(Trp) <=> AMP + Diphosphate + L-Tryptophanyl-tRNA(Trp) (R03664, EC 6.1.1.2). Catalysed by tryptophanyl-tRNA synthetase: trpS (RX329_00140).
L-Glutamate => L-Glutamyl-tRNA(Glu). tRNA(Glu) + L-Glutamate + ATP <=> L-Glutamyl-tRNA(Glu) + Diphosphate + AMP (R05578, EC 6.1.1.17). Catalysed by glutamyl-tRNA synthetase: gltX (RX329_21360).
L-Serine => L-Seryl-tRNA(Sec). ATP + L-Serine + tRNA(Sec) <=> AMP + Diphosphate + L-Seryl-tRNA(Sec) (R08218, EC 6.1.1.11). Catalysed by seryl-tRNA synthetase: serS.
